Fatty acid degradation - Legionella pneumophila subsp. pneumophila Philadelphia 1 (serogroup 1)
KEGG pathway lpn00071
Organism: Legionella pneumophila subsp. pneumophila Philadelphia 1 (serogroup 1) (Prokaryotes > Bacteria > other Gammaproteobacteria > Legionella)
Derived from the reference map by orthology, which does not show that the pathway is active here.
Class: Metabolism > Lipid metabolism

beta-Oxidation (module M00087, complete in this genome):
1. Palmitoyl-CoA => trans-Hexadec-2-enoyl-CoA. Palmitoyl-CoA + FAD <=> trans-Hexadec-2-enoyl-CoA + FADH2 (R01279, EC 1.3.99.-). Catalysed by acyl-CoA dehydrogenase: yafH (lpg1726).
2. trans-Hexadec-2-enoyl-CoA <=> (S)-3-Hydroxyhexadecanoyl-CoA. (S)-3-Hydroxyhexadecanoyl-CoA <=> trans-Hexadec-2-enoyl-CoA + H2O (R04738, EC 4.2.1.17). Catalysed by 3-hydroxyacyl-CoA dehydrogenase / enoyl-CoA hydratase / 3-hydroxybutyryl-CoA epimerase: yfcX (lpg1596).
3. (S)-3-Hydroxyhexadecanoyl-CoA <=> 3-Oxopalmitoyl-CoA. (S)-3-Hydroxyhexadecanoyl-CoA + NAD+ <=> 3-Oxopalmitoyl-CoA + NADH + H+ (R04737, EC 1.1.1.35). Catalysed by 3-hydroxyacyl-CoA dehydrogenase / enoyl-CoA hydratase / 3-hydroxybutyryl-CoA epimerase: yfcX; 3-hydroxyacyl-CoA dehydrogenase: fadB (lpg1352).
4. 3-Oxopalmitoyl-CoA <=> Tetradecanoyl-CoA + Acetyl-CoA. Tetradecanoyl-CoA + Acetyl-CoA <=> CoA + 3-Oxopalmitoyl-CoA (R03991, EC 2.3.1.16). Catalysed by acetyl-CoA acyltransferase: fadA (lpg1353).
5. Tetradecanoyl-CoA => trans-Tetradec-2-enoyl-CoA. Tetradecanoyl-CoA + FAD <=> trans-Tetradec-2-enoyl-CoA + FADH2 (R03990, EC 1.3.99.-). Catalysed by acyl-CoA dehydrogenase: yafH.
6. trans-Tetradec-2-enoyl-CoA <=> (S)-3-Hydroxytetradecanoyl-CoA. (S)-3-Hydroxytetradecanoyl-CoA <=> trans-Tetradec-2-enoyl-CoA + H2O (R04740, EC 4.2.1.17). Catalysed by 3-hydroxyacyl-CoA dehydrogenase / enoyl-CoA hydratase / 3-hydroxybutyryl-CoA epimerase: yfcX.
7. (S)-3-Hydroxytetradecanoyl-CoA <=> 3-Oxotetradecanoyl-CoA. (S)-3-Hydroxytetradecanoyl-CoA + NAD+ <=> 3-Oxotetradecanoyl-CoA + NADH (R04739, EC 1.1.1.35). Catalysed by 3-hydroxyacyl-CoA dehydrogenase / enoyl-CoA hydratase / 3-hydroxybutyryl-CoA epimerase: yfcX; 3-hydroxyacyl-CoA dehydrogenase: fadB.
8. 3-Oxotetradecanoyl-CoA <=> Lauroyl-CoA + Acetyl-CoA. Lauroyl-CoA + Acetyl-CoA <=> CoA + 3-Oxotetradecanoyl-CoA (R03858, EC 2.3.1.16). Catalysed by acetyl-CoA acyltransferase: fadA.
9. Lauroyl-CoA => 2-trans-Dodecenoyl-CoA. Lauroyl-CoA + FAD <=> 2-trans-Dodecenoyl-CoA + FADH2 (R03857, EC 1.3.99.-). Catalysed by acyl-CoA dehydrogenase: yafH.
10. 2-trans-Dodecenoyl-CoA <=> (S)-3-Hydroxydodecanoyl-CoA. (S)-3-Hydroxydodecanoyl-CoA <=> 2-trans-Dodecenoyl-CoA + H2O (R04170, EC 4.2.1.17). Catalysed by 3-hydroxyacyl-CoA dehydrogenase / enoyl-CoA hydratase / 3-hydroxybutyryl-CoA epimerase: yfcX.
11. (S)-3-Hydroxydodecanoyl-CoA <=> 3-Oxododecanoyl-CoA. (S)-3-Hydroxydodecanoyl-CoA + NAD+ <=> 3-Oxododecanoyl-CoA + NADH + H+ (R04741, EC 1.1.1.35). Catalysed by 3-hydroxyacyl-CoA dehydrogenase / enoyl-CoA hydratase / 3-hydroxybutyryl-CoA epimerase: yfcX; 3-hydroxyacyl-CoA dehydrogenase: fadB.
12. 3-Oxododecanoyl-CoA <=> Decanoyl-CoA + Acetyl-CoA. Decanoyl-CoA + Acetyl-CoA <=> CoA + 3-Oxododecanoyl-CoA (R04742, EC 2.3.1.16). Catalysed by acetyl-CoA acyltransferase: fadA.
13. Decanoyl-CoA => trans-Dec-2-enoyl-CoA. Decanoyl-CoA + FAD <=> trans-Dec-2-enoyl-CoA + FADH2 (R04754, EC 1.3.99.-). Catalysed by acyl-CoA dehydrogenase: yafH.
14. trans-Dec-2-enoyl-CoA <=> (S)-Hydroxydecanoyl-CoA. (S)-Hydroxydecanoyl-CoA <=> trans-Dec-2-enoyl-CoA + H2O (R04744, EC 4.2.1.17). Catalysed by 3-hydroxyacyl-CoA dehydrogenase / enoyl-CoA hydratase / 3-hydroxybutyryl-CoA epimerase: yfcX.
15. (S)-Hydroxydecanoyl-CoA <=> 3-Oxodecanoyl-CoA. (S)-Hydroxydecanoyl-CoA + NAD+ <=> 3-Oxodecanoyl-CoA + NADH + H+ (R04743, EC 1.1.1.35). Catalysed by 3-hydroxyacyl-CoA dehydrogenase: fadB.
16. 3-Oxodecanoyl-CoA <=> Octanoyl-CoA + Acetyl-CoA. Octanoyl-CoA + Acetyl-CoA <=> CoA + 3-Oxodecanoyl-CoA (R03778, EC 2.3.1.16). Catalysed by acetyl-CoA acyltransferase: fadA.
17. Octanoyl-CoA => trans-Oct-2-enoyl-CoA. Octanoyl-CoA + FAD <=> trans-Oct-2-enoyl-CoA + FADH2 (R03777, EC 1.3.99.-). Catalysed by acyl-CoA dehydrogenase: yafH.
18. trans-Oct-2-enoyl-CoA <=> (S)-3-Hydroxyoctanoyl-CoA. (S)-3-Hydroxyoctanoyl-CoA <=> trans-Oct-2-enoyl-CoA + H2O (R04746, EC 4.2.1.17). Catalysed by 3-hydroxyacyl-CoA dehydrogenase / enoyl-CoA hydratase / 3-hydroxybutyryl-CoA epimerase: yfcX.
19. (S)-3-Hydroxyoctanoyl-CoA <=> 3-Oxooctanoyl-CoA. (S)-3-Hydroxyoctanoyl-CoA + NAD+ <=> 3-Oxooctanoyl-CoA + NADH + H+ (R04745, EC 1.1.1.35). Catalysed by 3-hydroxyacyl-CoA dehydrogenase / enoyl-CoA hydratase / 3-hydroxybutyryl-CoA epimerase: yfcX; 3-hydroxyacyl-CoA dehydrogenase: fadB.
20. 3-Oxooctanoyl-CoA <=> Hexanoyl-CoA + Acetyl-CoA. Hexanoyl-CoA + Acetyl-CoA <=> CoA + 3-Oxooctanoyl-CoA (R04747, EC 2.3.1.16). Catalysed by acetyl-CoA acyltransferase: fadA.
21. Hexanoyl-CoA => trans-Hex-2-enoyl-CoA. Hexanoyl-CoA + FAD <=> trans-Hex-2-enoyl-CoA + FADH2 (R04751, EC 1.3.99.-). Catalysed by acyl-CoA dehydrogenase: yafH.
22. trans-Hex-2-enoyl-CoA <=> (S)-Hydroxyhexanoyl-CoA. (S)-Hydroxyhexanoyl-CoA <=> trans-Hex-2-enoyl-CoA + H2O (R04749, EC 4.2.1.17). Catalysed by 3-hydroxyacyl-CoA dehydrogenase / enoyl-CoA hydratase / 3-hydroxybutyryl-CoA epimerase: yfcX.
23. (S)-Hydroxyhexanoyl-CoA <=> 3-Oxohexanoyl-CoA. (S)-Hydroxyhexanoyl-CoA + NAD+ <=> 3-Oxohexanoyl-CoA + NADH + H+ (R04748, EC 1.1.1.35). Catalysed by 3-hydroxyacyl-CoA dehydrogenase / enoyl-CoA hydratase / 3-hydroxybutyryl-CoA epimerase: yfcX; 3-hydroxyacyl-CoA dehydrogenase: fadB.
24. 3-Oxohexanoyl-CoA <=> Butanoyl-CoA + Acetyl-CoA. Acetyl-CoA + Butanoyl-CoA <=> CoA + 3-Oxohexanoyl-CoA (R01177, EC 2.3.1.16, 2.3.1.9). Catalysed by acetyl-CoA C-acetyltransferase: atoB (lpg1825), lpg1597; acetyl-CoA acyltransferase: fadA.
25. Butanoyl-CoA => Crotonoyl-CoA. Butanoyl-CoA + FAD <=> FADH2 + Crotonoyl-CoA (R01175, EC 1.3.99.-). Catalysed by acyl-CoA dehydrogenase: yafH.
26. Crotonoyl-CoA <=> (S)-3-Hydroxybutanoyl-CoA. (S)-3-Hydroxybutanoyl-CoA <=> Crotonoyl-CoA + H2O (R03026, EC 4.2.1.17). Catalysed by 3-hydroxyacyl-CoA dehydrogenase / enoyl-CoA hydratase / 3-hydroxybutyryl-CoA epimerase: yfcX.
27. (S)-3-Hydroxybutanoyl-CoA <=> Acetoacetyl-CoA. (S)-3-Hydroxybutanoyl-CoA + NAD+ <=> Acetoacetyl-CoA + NADH + H+ (R01975, EC 1.1.1.35). Catalysed by 3-hydroxyacyl-CoA dehydrogenase / enoyl-CoA hydratase / 3-hydroxybutyryl-CoA epimerase: yfcX; 3-hydroxyacyl-CoA dehydrogenase: fadB.
28. Acetoacetyl-CoA <=> Acetyl-CoA. 2 Acetyl-CoA <=> CoA + Acetoacetyl-CoA (R00238, EC 2.3.1.16, 2.3.1.9). Catalysed by acetyl-CoA C-acetyltransferase: atoB, lpg1597; acetyl-CoA acyltransferase: fadA.

Further reactions:
* Hexadecanoic acid <=> Palmitoyl-CoA. ATP + Hexadecanoic acid + CoA <=> AMP + Palmitoyl-CoA + Diphosphate (R01280, EC 6.2.1.3). Catalysed by long-chain-fatty-acid---CoA ligase: lpg2230, fadD-1 (lpg1554), lpg1127, lpg0953.
* (S)-3-Hydroxybutanoyl-CoA <=> (R)-3-Hydroxybutanoyl-CoA (R03276, EC 5.1.2.3). Catalysed by 3-hydroxyacyl-CoA dehydrogenase / enoyl-CoA hydratase / 3-hydroxybutyryl-CoA epimerase: yfcX.
* Acyl-carrier protein + Long-chain fatty acid <=> Long-chain acyl-[acyl-carrier protein]. ATP + Long-chain fatty acid + Acyl-carrier protein <=> AMP + Diphosphate + Long-chain acyl-[acyl-carrier protein] (R01406, EC 6.2.1.20). Catalysed by acyl-[acyl-carrier-protein]-phospholipid O-acyltransferase / long-chain-fatty-acid--[acyl-carrier-protein] ligase: aas (lpg0597).
* Glutaryl-CoA => Crotonoyl-CoA. Glutaryl-CoA + FAD <=> FADH2 + Crotonoyl-CoA + CO2 (R02487, EC 1.3.8.6). Catalysed by glutaryl-CoA dehydrogenase: gcdH (lpg2580).
* Primary alcohol <=> Aldehyde. Primary alcohol + NAD+ <=> Aldehyde + NADH + H+ (R00623, EC 1.1.1.1). Catalysed by alcohol dehydrogenase, propanol-preferring: lpg2492.
* Fatty acid => omega-Hydroxy fatty acid. Fatty acid + Oxygen + 2 Reduced rubredoxin + 2 H+ <=> omega-Hydroxy fatty acid + 2 Oxidized rubredoxin + H2O (R01347, EC 1.14.15.3). Catalysed by alkane 1-monooxygenase: lpg2997.
* Reduced rubredoxin + Alkane => Primary alcohol + Oxidized rubredoxin. Alkane + 2 Reduced rubredoxin + Oxygen + 2 H+ <=> 2 Oxidized rubredoxin + Primary alcohol + H2O (R02281, EC 1.14.15.3). Catalysed by alkane 1-monooxygenase: lpg2997.

Modules complete in this genome:
* beta-Oxidation, acyl-CoA synthesis (M00086)
* beta-Oxidation (M00087)
